SRR9275493.asm1 (Gibbons-Lab/2021_microbiome_course_data): Cell Envelope Biosynthesis
Organism: an organism or community that the file does not name
49 reactions and 25 genes.
The model file names no subsystems; reactions are grouped by the subsystem or pathway that their identifiers have in BiGG, VMH, KEGG or MetaCyc, so a group may be only a fragment of its pathway.

1. D-alanine-D-alanine ligase (reversible) (ALAALAr), EC 6.3.2.4
   2 D-Alanine + ATP <=> ADP + D-Alanyl-D-alanine + H+ + Phosphate  (cytosol)
   Genes: k141_162_80
   Rhea 11224, 11225; KEGG R01150; MetaNetX MNXR95678

2. UDP-N-acetylmuramoyl-L-alanyl-D-glutamyl-meso-2,6-diaminopimeloyl-D-alanyl-D-alanine synthetase (UGMDDS), EC 6.3.2.10
   D-Alanyl-D-alanine + ATP + UDP-N-acetylmuramoyl-L-alanyl-D-gamma-glutamyl-meso-2,6-diaminopimelate => ADP + H+ + Phosphate + UDP-N-acetylmuramoyl-L-alanyl-D-glutamyl-meso-2,6-diaminopimeloyl-D-alanyl-D-alanine  (cytosol)
   Genes: k141_145_29
   MetaNetX MNXR105094

3. Phospho-N-acetylmuramoyl-pentapeptide-transferase (meso-2,6-diaminopimelate) (PAPPT3), EC 2.7.8.13
   Undecaprenyl phosphate + UDP-N-acetylmuramoyl-L-alanyl-D-glutamyl-meso-2,6-diaminopimeloyl-D-alanyl-D-alanine => Undecaprenyl-diphospho-N-acetylmuramoyl-L-alanyl-D-glutamyl-meso-2,6-diaminopimeloyl-D-alanyl-D-alanine + UMP  (cytosol)
   Genes: k141_145_30
   MetaNetX MNXR102373

4. UDP-N-acetylglucosamine-N-acetylmuramyl-(pentapeptide)pyrophosphoryl-undecaprenol N-acetylglucosamine transferase (UAGPT3), EC 2.4.1.227
   UDP-N-acetyl-D-glucosamine + Undecaprenyl-diphospho-N-acetylmuramoyl-L-alanyl-D-glutamyl-meso-2,6-diaminopimeloyl-D-alanyl-D-alanine => H+ + Undecaprenyl-diphospho-N-acetylmuramoyl-(N-acetylglucosamine)-L-ala-D-glu-meso-2,6-diaminopimeloyl-D-ala-D-ala + UDP  (cytosol)
   Genes: k141_145_33
   Rhea 31227, 31228; KEGG R05032, R06174; MetaNetX MNXR139325

5. Ethanolamine ammonia-lyase (ETHAAL), EC 4.3.1.7
   Ethanolamine => Acetaldehyde + Ammonium  (cytosol)
   Rhea 15313, 15314; KEGG R00749; MetaNetX MNXR97968

6. Fatty-acid-CoA ligase (decanoate transport via vectoral Co-A coupling) (FACOAL100t2pp)
   ATP [cytosol] + CoA [cytosol] + Decanoate (n-C10:0) [periplasm] + H+ [periplasm] => AMP [cytosol] + Decanoyl-CoA (n-C10:0CoA) [cytosol] + H+ [cytosol] + Diphosphate [cytosol]
   Genes: k141_177_112 or k141_34_26 or k141_87_14
   MetaNetX MNXR99142

7. Fatty-acid-CoA thioesterase (decanoate) (FACOAE100), EC 3.1.2.2
   Decanoyl-CoA (n-C10:0CoA) + H2O => CoA + Decanoate (n-C10:0) + H+  (cytosol)
   Genes: k141_86_6
   MetaNetX MNXR99127

8. Fatty-acid-CoA ligase (dodecanoate transport via vectoral Co-A coupling) (FACOAL120t2pp)
   ATP [cytosol] + CoA [cytosol] + Dodecanoate (n-C12:0) [periplasm] + H+ [periplasm] => AMP [cytosol] + Dodecanoyl-CoA (n-C12:0CoA) [cytosol] + H+ [cytosol] + Diphosphate [cytosol]
   Genes: k141_177_112 or k141_34_26 or k141_87_14
   MetaNetX MNXR99144

9. Fatty-acid-CoA thioesterase (dodecanoate) (FACOAE120), EC 3.1.2.2
   Dodecanoyl-CoA (n-C12:0CoA) + H2O => CoA + Dodecanoate (n-C12:0) + H+  (cytosol)
   Genes: k141_86_6
   MetaNetX MNXR99128

10. Acyl-[acyl-carrier-protein] synthetase  (n-C12:0) (AACPS7), EC 6.2.1.
   Acyl carrier protein + ATP + Dodecanoate (n-C12:0) => AMP + Dodecanoyl-ACP (n-C12:0ACP) + Diphosphate  (cytosol)
   Genes: k141_162_159
   MetaNetX MNXR95146

11. Fatty-acyl-ACP hydrolase (FA120ACPHi), EC 3.1.2.21
   Dodecanoyl-ACP (n-C12:0ACP) + H2O => Acyl carrier protein + Dodecanoate (n-C12:0) + H+  (cytosol)
   Genes: k141_59_11
   MetaNetX MNXR99087

12. Acyl-[acyl-carrier-protein] synthetase  (n-C14:1) (AACPS2), EC 6.2.1.20
   Acyl carrier protein + ATP + Tetradecenoate (n-C14:1) => AMP + Diphosphate + Cis-tetradec-7-enoyl-[acyl-carrier protein] (n-C14:1)  (cytosol)
   Genes: k141_162_159
   MetaNetX MNXR95141

13. Fatty-acyl-ACP hydrolase (FA141ACPHi), EC 3.1.2.14
   H2O + Cis-tetradec-7-enoyl-[acyl-carrier protein] (n-C14:1) => Acyl carrier protein + H+ + Tetradecenoate (n-C14:1)  (cytosol)
   Genes: k141_59_11
   MetaNetX MNXR99093

14. Acyl-[acyl-carrier-protein] synthetase  (n-C16:1) (AACPS4)
   Acyl carrier protein + ATP + Hexadecenoate (n-C16:1) => AMP + Cis-hexadec-9-enoyl-[acyl-carrier protein] (n-C16:1) + Diphosphate  (cytosol)
   Genes: k141_162_159
   MetaNetX MNXR95143

15. Fatty-acyl-ACP hydrolase (FA161ACPHi), EC 3.1.2.14
   H2O + Cis-hexadec-9-enoyl-[acyl-carrier protein] (n-C16:1) => Acyl carrier protein + H+ + Hexadecenoate (n-C16:1)  (cytosol)
   Genes: k141_59_11
   MetaNetX MNXR99103

16. Acyl-[acyl-carrier-protein] synthetase  (n-C8:0) (AACPS9), EC 6.2.1.
   Acyl carrier protein + ATP + Octanoate (n-C8:0) => AMP + Octanoyl-ACP (n-C8:0ACP) + Diphosphate  (cytosol)
   Genes: k141_162_159
   MetaNetX MNXR95148

17. Fatty-acyl-ACP hydrolase (FA80ACPHi), EC 3.1.2.21
   H2O + Octanoyl-ACP (n-C8:0ACP) => Acyl carrier protein + H+ + Octanoate (n-C8:0)  (cytosol)
   MetaNetX MNXR99125

18. Fatty-acid-CoA ligase (tetradecanoate transport via vectoral Co-A coupling) (FACOAL140t2pp)
   ATP [cytosol] + CoA [cytosol] + H+ [periplasm] + Tetradecanoate (n-C14:0) [periplasm] => AMP [cytosol] + H+ [cytosol] + Diphosphate [cytosol] + Tetradecanoyl-CoA (n-C14:0CoA) [cytosol]
   Genes: k141_177_112 or k141_34_26 or k141_87_14
   MetaNetX MNXR99147

19. Fatty-acid-CoA thioesterase (tetradecanoate) (FACOAE140), EC 3.1.2.2
   H2O + Tetradecanoyl-CoA (n-C14:0CoA) => CoA + H+ + Tetradecanoate (n-C14:0)  (cytosol)
   Genes: k141_86_6
   MetaNetX MNXR99129

20. Fatty-acid-CoA ligase (tetradecenoate transport via vectoral Co-A coupling) (FACOAL141t2pp)
   ATP [cytosol] + CoA [cytosol] + H+ [periplasm] + Tetradecenoate (n-C14:1) [periplasm] => AMP [cytosol] + H+ [cytosol] + Diphosphate [cytosol] + Tetradecenoyl-CoA (n-C14:1CoA) [cytosol]
   Genes: k141_177_112 or k141_34_26 or k141_87_14
   MetaNetX MNXR99149

21. Fatty-acid-CoA thioesterase (tetradecenoate) (FACOAE141)
   H2O + Tetradecenoyl-CoA (n-C14:1CoA) => CoA + H+ + Tetradecenoate (n-C14:1)  (cytosol)
   Genes: k141_86_6
   MetaNetX MNXR99130

22. Fatty-acid-CoA ligase (hexadecanoate transport via vectoral Co-A coupling) (FACOAL160t2pp)
   ATP [cytosol] + CoA [cytosol] + H+ [periplasm] + Hexadecanoate (n-C16:0) [periplasm] => AMP [cytosol] + H+ [cytosol] + Palmitoyl-CoA (n-C16:0CoA) [cytosol] + Diphosphate [cytosol]
   Genes: k141_177_112 or k141_34_26 or k141_87_14
   Rhea 51716, 51717; MetaNetX MNXR99155

23. Fatty-acid-CoA thioesterase (hexadecanoate) (FACOAE160), EC 3.1.2.2, 3.1.2.22
   H2O + Palmitoyl-CoA (n-C16:0CoA) => CoA + H+ + Hexadecanoate (n-C16:0)  (cytosol)
   Genes: k141_86_6
   Rhea 16645, 16646; KEGG R01274; MetaNetX MNXR99131

24. Fatty-acid-CoA ligase (hexadecenoate transport via vectoral Co-A coupling) (FACOAL161t2pp)
   ATP [cytosol] + CoA [cytosol] + H+ [periplasm] + Hexadecenoate (n-C16:1) [periplasm] => AMP [cytosol] + H+ [cytosol] + Hexadecenoyl-CoA (n-C16:1CoA) [cytosol] + Diphosphate [cytosol]
   Genes: k141_177_112 or k141_34_26 or k141_87_14
   MetaNetX MNXR99158

25. Fatty-acid-CoA thioesterase (hexadecenoate) (FACOAE161)
   H2O + Hexadecenoyl-CoA (n-C16:1CoA) => CoA + H+ + Hexadecenoate (n-C16:1)  (cytosol)
   Genes: k141_86_6
   MetaNetX MNXR99132

26. Fatty-acid-CoA ligase (octadecanoate transport via vectoral Co-A coupling) (FACOAL180t2pp)
   ATP [cytosol] + CoA [cytosol] + H+ [periplasm] + Octadecanoate (n-C18:0) [periplasm] => AMP [cytosol] + H+ [cytosol] + Diphosphate [cytosol] + Stearoyl-CoA (n-C18:0CoA) [cytosol]
   Genes: k141_177_112 or k141_34_26 or k141_87_14
   Rhea 51720, 51721; MetaNetX MNXR99167

27. Fatty-acid-CoA thioesterase (octadecanoate) (FACOAE180), EC 3.1.2.2
   H2O + Stearoyl-CoA (n-C18:0CoA) => CoA + H+ + Octadecanoate (n-C18:0)  (cytosol)
   Genes: k141_86_6
   Rhea 30139, 30140; KEGG R08174; MetaNetX MNXR99133

28. Fatty-acid-CoA ligase (octadecenoate transport via vectoral Co-A coupling) (FACOAL181t2pp)
   ATP [cytosol] + CoA [cytosol] + H+ [periplasm] + Octadecenoate (n-C18:1) [periplasm] => AMP [cytosol] + H+ [cytosol] + Octadecenoyl-CoA (n-C18:1CoA) [cytosol] + Diphosphate [cytosol]
   Genes: k141_177_112 or k141_34_26 or k141_87_14
   MetaNetX MNXR99173

29. Fatty-acid-CoA thioesterase (octadecenoate) (FACOAE181)
   H2O + Octadecenoyl-CoA (n-C18:1CoA) => CoA + H+ + Octadecenoate (n-C18:1)  (cytosol)
   Genes: k141_86_6
   MetaNetX MNXR99134

30. Fatty-acid-CoA ligase (hexanoate transport via vectoral Co-A coupling) (FACOAL60t2pp)
   ATP [cytosol] + CoA [cytosol] + H+ [periplasm] + Hexanoate (n-C6:0) [periplasm] => AMP [cytosol] + H+ [cytosol] + Hexanoyl-CoA (n-C6:0CoA) [cytosol] + Diphosphate [cytosol]
   Genes: k141_177_112 or k141_34_26 or k141_87_14
   MetaNetX MNXR99204

31. Fatty-acid-CoA thioesterase (hexanoate) (FACOAE60)
   H2O + Hexanoyl-CoA (n-C6:0CoA) => CoA + H+ + Hexanoate (n-C6:0)  (cytosol)
   Genes: k141_86_6
   MetaNetX MNXR99139

32. Fatty-acid-CoA ligase (octanoate transport via vectoral Co-A coupling) (FACOAL80t2pp)
   ATP [cytosol] + CoA [cytosol] + H+ [periplasm] + Octanoate (n-C8:0) [periplasm] => AMP [cytosol] + H+ [cytosol] + Octanoyl-CoA (n-C8:0CoA) [cytosol] + Diphosphate [cytosol]
   Genes: k141_177_112 or k141_34_26 or k141_87_14
   Rhea 51824, 51825; MetaNetX MNXR99206

33. Fatty-acid-CoA thioesterase (octanoate) (FACOAE80)
   H2O + Octanoyl-CoA (n-C8:0CoA) => CoA + H+ + Octanoate (n-C8:0)  (cytosol)
   Genes: k141_86_6
   Rhea 30143, 30144; MetaNetX MNXR99140

34. Glucosamine-1-phosphate N-acetyltransferase (G1PACT), EC 2.3.1.157, 2.3.1.4
   Acetyl-CoA + D-Glucosamine 1-phosphate => N-Acetyl-D-glucosamine 1-phosphate + CoA + H+  (cytosol)
   Genes: k141_156_29
   MetaNetX MNXR99841

35. UDP-N-acetylglucosamine diphosphorylase (UAGDP), EC 2.7.7.23
   N-Acetyl-D-glucosamine 1-phosphate + H+ + UTP => Diphosphate + UDP-N-acetyl-D-glucosamine  (cytosol)
   Genes: k141_156_29
   MetaNetX MNXR105033

36. UDP-N-acetylglucosamine 1-carboxyvinyltransferase (UAGCVT), EC 2.5.1.7
   Phosphoenolpyruvate + UDP-N-acetyl-D-glucosamine => Phosphate + UDP-N-acetyl-3-O-(1-carboxyvinyl)-D-glucosamine  (cytosol)
   Genes: k141_58_26
   Rhea 18681, 18682; KEGG R00660; MetaNetX MNXR105032

37. UDP-N-acetylenolpyruvoylglucosamine reductase (UAPGR), EC 1.3.1.98
   H+ + NADPH + UDP-N-acetyl-3-O-(1-carboxyvinyl)-D-glucosamine => NADP+ + UDP-N-acetylmuramate  (cytosol)
   Genes: k141_84_9
   Rhea 12248, 12249; KEGG R03192; MetaNetX MNXR141027

38. UDP-N-acetylmuramoyl-L-alanine synthetase (UAMAS), EC 6.3.2.8
   L-Alanine + ATP + UDP-N-acetylmuramate => ADP + H+ + Phosphate + UDP-N-acetylmuramoyl-L-alanine  (cytosol)
   Genes: k141_145_34
   Rhea 23372, 23373; KEGG R03193; MetaNetX MNXR141024

39. UDP-N-acetylmuramoyl-L-alanyl-D-glutamate synthetase (UAMAGS), EC 6.3.2.9
   ATP + D-Glutamate + UDP-N-acetylmuramoyl-L-alanine => ADP + H+ + Phosphate + UDP-N-acetylmuramoyl-L-alanyl-D-glutamate  (cytosol)
   Genes: k141_145_31
   Rhea 16429, 16430; KEGG R02783; MetaNetX MNXR105038

40. UDP-N-acetylmuramoyl-L-alanyl-D-glutamyl-meso-2,6-diaminopimelate synthetase (UAAGDS), EC 6.3.2.13
   Meso-2,6-Diaminoheptanedioate + ATP + UDP-N-acetylmuramoyl-L-alanyl-D-glutamate => ADP + H+ + Phosphate + UDP-N-acetylmuramoyl-L-alanyl-D-gamma-glutamyl-meso-2,6-diaminopimelate  (cytosol)
   Genes: k141_145_29 or k141_145_31 or k141_248_22
   MetaNetX MNXR105013

41. UTP-glucose-1-phosphate uridylyltransferase (irreversible) (GALUi), EC 2.7.7.64, 2.7.7.9
   D-Glucose 1-phosphate + H+ + UTP => Diphosphate + UDPglucose  (cytosol)
   Genes: k141_226_67 or k141_3_24 or k141_40_21
   Rhea 19889, 19890; KEGG R00289; MetaNetX MNXR143121

42. Glutamine-fructose-6-phosphate transaminase (GF6PTA), EC 2.6.1.16
   D-Fructose 6-phosphate + L-Glutamine => D-Glucosamine 6-phosphate + L-Glutamate  (cytosol)
   Genes: k141_226_4
   MetaNetX MNXR100107

43. Phosphoglucosamine mutase (PGAMT), EC 5.4.2.10
   D-Glucosamine 1-phosphate <=> D-Glucosamine 6-phosphate  (cytosol)
   Genes: k141_226_16
   Rhea 23424, 23425; KEGG R02060; MetaNetX MNXR102526

44. Glutamate racemase (GLUR), EC 5.1.1.3
   D-Glutamate <=> L-Glutamate  (cytosol)
   Genes: k141_75_52
   Rhea 12813, 12814; KEGG R00260; MetaNetX MNXR100288

45. Mannose-1-phosphate guanylyltransferase (GDP) (MAN1PT2), EC 2.7.7.22
   GDP + H+ + D-Mannose 1-phosphate => GDP-D-mannose + Phosphate  (cytosol)
   Genes: k141_177_104 or k141_3_24
   Rhea 12905, 12906; KEGG R00883; MetaNetX MNXR101376

46. GDP-mannose mannosyl hydrolase (GDPMNH)
   GDP-D-mannose + H2O => GDP + H+ + D-Mannose  (cytosol)
   Rhea 28102, 28103; MetaNetX MNXR100091

47. Myo-inositol 1-phosphatase (MI1PP), EC 3.1.3.25
   H2O + 1D-myo-Inositol 1-phosphate => Myo-Inositol + Phosphate  (cytosol)
   Genes: k141_102_56
   Rhea 27670, 27671; KEGG R01185; MetaNetX MNXR101570

48. Undecaprenyl-diphosphatase (UDCPDP)
   H2O + Undecaprenyl diphosphate => H+ + Phosphate + Undecaprenyl phosphate  (cytosol)
   Genes: k141_40_39
   Rhea 17069, 17070; MetaNetX MNXR105042

49. Undecaprenyl-diphosphatase (periplasm) (UDCPDPex)
   H2O + Undecaprenyl diphosphate => H+ + Phosphate + Undecaprenyl phosphate  (extracellular space)
   Genes: k141_40_39
   Rhea 17069, 17070; MetaNetX MNXR105042